A KEGG organism pathway
Organism: Streptomyces violaceusniger (Prokaryotes > Bacteria > Actinomycetota > Streptomyces) (part 1 of 3)
Genes are placed on KEGG's reference pathway by orthology. The organism may not use every step.

Reaction sequence 1
(1) beta-D-Glucose 6-phosphate <=> D-Glucono-1,5-lactone 6-phosphate. beta-D-Glucose 6-phosphate + NADP+ <=> D-Glucono-1,5-lactone 6-phosphate + NADPH + H+ (R02736, EC 1.1.1.363, 1.1.1.49). Catalysed by glucose-6-phosphate 1-dehydrogenase: Strvi_2778, Strvi_7025. Alternatively: beta-D-Glucose 6-phosphate + NAD+ <=> D-Glucono-1,5-lactone 6-phosphate + NADH + H+ (R10907, EC 1.1.1.363). Catalysed by glucose-6-phosphate 1-dehydrogenase: Strvi_2778, Strvi_7025.
(2) D-Glucono-1,5-lactone 6-phosphate <=> 6-Phospho-D-gluconate. D-Glucono-1,5-lactone 6-phosphate + H2O <=> 6-Phospho-D-gluconate (R02035, EC 3.1.1.31). Catalysed by 6-phosphogluconolactonase: Strvi_7027.
(3) 6-Phospho-D-gluconate <=> D-Ribulose 5-phosphate. 6-Phospho-D-gluconate + NADP+ <=> D-Ribulose 5-phosphate + CO2 + NADPH + H+ (R01528, EC 1.1.1.44). Catalysed by 6-phosphogluconate dehydrogenase: Strvi_0253, Strvi_2777, Strvi_4000, Strvi_6541. Alternatively: 6-Phospho-D-gluconate + NAD+ <=> D-Ribulose 5-phosphate + CO2 + NADH + H+ (R10221, EC 1.1.1.343). Catalysed by 6-phosphogluconate dehydrogenase: Strvi_0253, Strvi_2777, Strvi_4000, Strvi_6541.
(4) D-Ribulose 5-phosphate <=> D-Xylulose 5-phosphate (R01529, EC 5.1.3.1). Catalysed by ribulose-phosphate 3-epimerase: Strvi_3081.
(5) From the product of step 3: D-Ribulose 5-phosphate <=> D-Ribose 5-phosphate. D-Ribose 5-phosphate <=> D-Ribulose 5-phosphate (R01056, EC 5.3.1.6). Catalysed by ribose 5-phosphate isomerase B: Strvi_0200, Strvi_3308, Strvi_6129, Strvi_7920.
(6) D-Ribose 5-phosphate + D-Xylulose 5-phosphate <=> Sedoheptulose 7-phosphate + D-Glyceraldehyde 3-phosphate. Sedoheptulose 7-phosphate + D-Glyceraldehyde 3-phosphate <=> D-Ribose 5-phosphate + D-Xylulose 5-phosphate (R01641, EC 2.2.1.1). Catalysed by transketolase: Strvi_3815, Strvi_6625, Strvi_7023.
(7) Sedoheptulose 7-phosphate + D-Glyceraldehyde 3-phosphate <=> D-Erythrose 4-phosphate + D-Fructose 6-phosphate (R08575, EC 2.2.1.2). Catalysed by transaldolase: Strvi_7024.
(8) D-Erythrose 4-phosphate + D-Xylulose 5-phosphate <=> D-Fructose 6-phosphate + D-Glyceraldehyde 3-phosphate. D-Fructose 6-phosphate + D-Glyceraldehyde 3-phosphate <=> D-Erythrose 4-phosphate + D-Xylulose 5-phosphate (R01067, EC 2.2.1.1). Catalysed by transketolase: Strvi_3815, Strvi_6625, Strvi_7023.
(9) D-Fructose 6-phosphate <=> alpha-D-Glucose 6-phosphate. alpha-D-Glucose 6-phosphate <=> D-Fructose 6-phosphate (R13199, EC 5.3.1.9). Catalysed by glucose-6-phosphate isomerase: Strvi_7028.
(10) alpha-D-Glucose 6-phosphate <=> beta-D-Glucose 6-phosphate (R02739, EC 5.3.1.9). Catalysed by glucose-6-phosphate isomerase: Strvi_7028.

Reaction sequence 2 (genes listed for only part of it)
(1) trans-Cinnamate <=> cis-3-(3-Carboxyethenyl)-3,5-cyclohexadiene-1,2-diol. trans-Cinnamate + Oxygen + NADH + H+ <=> cis-3-(3-Carboxyethenyl)-3,5-cyclohexadiene-1,2-diol + NAD+ (R06783, EC 1.14.12.19). Catalysed by 3-phenylpropionate/trans-cinnamate dioxygenase ferredoxin reductase component: Strvi_4591, Strvi_5716, Strvi_7189, Strvi_7637; 3-phenylpropionate/trans-cinnamate dioxygenase ferredoxin component: Strvi_5717, Strvi_7013.
(2) cis-3-(3-Carboxyethenyl)-3,5-cyclohexadiene-1,2-diol <=> trans-2,3-Dihydroxycinnamate. Reaction R06785. No gene is listed for this step.
(3) From the substrate of step 1: trans-Cinnamate => trans-3-Hydroxycinnamate. Reaction R06781. No gene is listed for this step.
(4) trans-3-Hydroxycinnamate <=> trans-2,3-Dihydroxycinnamate. trans-3-Hydroxycinnamate + Oxygen + NADH + H+ <=> trans-2,3-Dihydroxycinnamate + H2O + NAD+ (R06787, EC 1.14.13.127). Catalysed by 3-(3-hydroxy-phenyl)propionate hydroxylase: Strvi_2104.
(5) trans-2,3-Dihydroxycinnamate <=> 2-Hydroxy-6-ketononatrienedioate. trans-2,3-Dihydroxycinnamate + Oxygen <=> 2-Hydroxy-6-ketononatrienedioate (R06788, EC 1.13.11.16). Catalysed by 2,3-dihydroxyphenylpropionate 1,2-dioxygenase: Strvi_4245.
(6) 2-Hydroxy-6-ketononatrienedioate <=> 2-Hydroxy-2,4-pentadienoate. 2-Hydroxy-6-ketononatrienedioate + H2O <=> 2-Hydroxy-2,4-pentadienoate + Fumarate (R06789, EC 3.7.1.14). Catalysed by 2-hydroxy-6-oxonona-2,4-dienedioate hydrolase: Strvi_4244.
(7) 2-Hydroxy-2,4-pentadienoate <=> 4-Hydroxy-2-oxopentanoate. 2-Hydroxy-2,4-pentadienoate + H2O <=> 4-Hydroxy-2-oxopentanoate (R02601, EC 4.2.1.80). Catalysed by 2-keto-4-pentenoate hydratase: Strvi_3230, Strvi_6066.
(8) 4-Hydroxy-2-oxopentanoate <=> Acetaldehyde. Acetaldehyde + Pyruvate <=> 4-Hydroxy-2-oxopentanoate (R00750, EC 4.1.3.39). Catalysed by 4-hydroxy 2-oxovalerate aldolase: Strvi_3232.
(9) Acetaldehyde <=> Acetyl-CoA. Acetaldehyde + CoA + NAD+ <=> Acetyl-CoA + NADH + H+ (R00228, EC 1.2.1.10). Catalysed by acetaldehyde dehydrogenase: Strvi_3231.

Reaction sequence 3
(1) L-Aspartate <=> 4-Phospho-L-aspartate. ATP + L-Aspartate <=> ADP + 4-Phospho-L-aspartate (R00480, EC 2.7.2.4). Catalysed by aspartate kinase: Strvi_9040.
(2) 4-Phospho-L-aspartate <=> L-Aspartate 4-semialdehyde. L-Aspartate 4-semialdehyde + Orthophosphate + NADP+ <=> 4-Phospho-L-aspartate + NADPH + H+ (R02291, EC 1.2.1.11). Catalysed by aspartate-semialdehyde dehydrogenase: Strvi_7933, Strvi_9039.
(3) L-Aspartate 4-semialdehyde <=> L-2,4-Diaminobutanoate. L-Glutamate + L-Aspartate 4-semialdehyde <=> 2-Oxoglutarate + L-2,4-Diaminobutanoate (R06977, EC 2.6.1.76). Catalysed by diaminobutyrate-2-oxoglutarate transaminase: Strvi_2125, Strvi_6957.
(4) L-2,4-Diaminobutanoate <=> N(gamma)-Acetyldiaminobutyrate. L-2,4-Diaminobutanoate + Acetyl-CoA <=> N(gamma)-Acetyldiaminobutyrate + CoA (R06978, EC 2.3.1.178). Catalysed by L-2,4-diaminobutyric acid acetyltransferase: Strvi_6956.
(5) N(gamma)-Acetyldiaminobutyrate <=> Ectoine. N(gamma)-Acetyldiaminobutyrate <=> H2O + Ectoine (R06979, EC 4.2.1.108). Catalysed by L-ectoine synthase: Strvi_6958.

Reaction sequence 4
(1) Sulfate <=> Adenylyl sulfate. ATP + Sulfate <=> Diphosphate + Adenylyl sulfate (R00529, EC 2.7.7.4). Catalysed by sulfate adenylyltransferase subunit 1: Strvi_2372; sulfate adenylyltransferase subunit 2: Strvi_2373.
(2) Adenylyl sulfate <=> 3'-Phosphoadenylyl sulfate. ATP + Adenylyl sulfate <=> ADP + 3'-Phosphoadenylyl sulfate (R00509, EC 2.7.1.25). Catalysed by adenylylsulfate kinase: Strvi_2374.
(3) 3'-Phosphoadenylyl sulfate <=> Sulfite. Thioredoxin + 3'-Phosphoadenylyl sulfate <=> Thioredoxin disulfide + Sulfite + Adenosine 3',5'-bisphosphate (R02021, EC 1.8.4.8). Catalysed by phosphoadenosine phosphosulfate reductase: Strvi_2375.
(4) Sulfite <=> Hydrogen sulfide. Hydrogen sulfide + 6 Oxidized ferredoxin + 3 H2O <=> Sulfite + 6 Reduced ferredoxin + 6 H+ (R00859, EC 1.8.7.1). Catalysed by sulfite reductase (ferredoxin): Strvi_2377.

Reaction sequence 5
(1) Acetyl-CoA <=> Acetyl phosphate. Acetyl-CoA + Orthophosphate <=> CoA + Acetyl phosphate (R00230, EC 2.3.1.8). Catalysed by phosphate acetyltransferase: Strvi_1723.
(2) Acetyl phosphate <=> Acetate. ATP + Acetate <=> ADP + Acetyl phosphate (R00315, EC 2.7.2.1). Catalysed by acetate kinase: Strvi_1722.

Reaction sequence 6
(1) Phosphoenolpyruvate + CO2 <=> Oxaloacetate. Orthophosphate + Oxaloacetate <=> H2O + Phosphoenolpyruvate + CO2 (R00345, EC 4.1.1.31). Catalysed by phosphoenolpyruvate carboxylase: Strvi_1164.
(2) Oxaloacetate <=> (S)-Malate. (S)-Malate + NAD+ <=> Oxaloacetate + NADH + H+ (R00342, EC 1.1.1.37). Catalysed by malate dehydrogenase: Strvi_8642.

Reaction sequence 7 (genes listed for only part of it)
(1) Acetyl-CoA <=> Pyruvate. 2 Reduced ferredoxin + Acetyl-CoA + CO2 + 2 H+ <=> 2 Oxidized ferredoxin + Pyruvate + CoA (R01196, EC 1.2.7.11). Catalysed by 2-oxoglutarate/2-oxoacid ferredoxin oxidoreductase subunit alpha: Strvi_0804; 2-oxoglutarate/2-oxoacid ferredoxin oxidoreductase subunit beta: Strvi_0803.
(2) Pyruvate <=> Phosphoenolpyruvate. ATP + Pyruvate + Orthophosphate <=> AMP + Phosphoenolpyruvate + Diphosphate (R00206, EC 2.7.9.1). Catalysed by pyruvate, orthophosphate dikinase: Strvi_7765.
(3) Phosphoenolpyruvate <=> Oxaloacetate. Reaction R00345 (Strvi_1164), as in step 1 of reaction sequence 6.
- Alternative to steps 2-3: Pyruvate <=> Oxaloacetate. ATP + Pyruvate + HCO3- <=> ADP + Orthophosphate + Oxaloacetate (R00344, EC 6.4.1.1). Catalysed by pyruvate carboxylase: Strvi_5149.
(4) Oxaloacetate <=> (S)-Malate. Reaction R00342 (Strvi_8642), as in step 2 of reaction sequence 6.
(5) (S)-Malate <=> Fumarate. (S)-Malate <=> Fumarate + H2O (R01082, EC 4.2.1.2). Catalysed by fumarate hydratase, class I: Strvi_1359; fumarate hydratase, class II: Strvi_1355, Strvi_5061.
(6) Fumarate <=> Succinate. Quinone + Succinate <=> Hydroquinone + Fumarate (R02164, EC 1.3.5.1). Catalysed by succinate dehydrogenase flavoprotein subunit: Strvi_1411, Strvi_5400, Strvi_8617; succinate dehydrogenase iron-sulfur subunit: Strvi_1410, Strvi_5401, Strvi_8618; succinate dehydrogenase cytochrome b subunit: Strvi_5399, Strvi_8615; succinate dehydrogenase membrane anchor subunit: Strvi_8616.
(7) Succinate <=> Succinyl-CoA. ATP + Succinate + CoA <=> ADP + Orthophosphate + Succinyl-CoA (R00405, EC 6.2.1.5). Catalysed by succinyl-CoA synthetase alpha subunit: Strvi_2643, Strvi_8650; succinyl-CoA synthetase beta subunit: Strvi_2642, Strvi_8651.
(8) Succinyl-CoA <=> 2-Oxoglutarate. 2 Reduced ferredoxin + Succinyl-CoA + CO2 + 2 H+ <=> 2 Oxidized ferredoxin + 2-Oxoglutarate + CoA (R01197, EC 1.2.7.11, 1.2.7.3). Catalysed by 2-oxoglutarate/2-oxoacid ferredoxin oxidoreductase subunit alpha: Strvi_0804; 2-oxoglutarate/2-oxoacid ferredoxin oxidoreductase subunit beta: Strvi_0803.
(9) 2-Oxoglutarate <=> Isocitrate. Isocitrate + NADP+ <=> 2-Oxoglutarate + CO2 + NADPH + H+ (R00267, EC 1.1.1.42). Catalysed by isocitrate dehydrogenase: Strvi_2940.
(10) Isocitrate <=> cis-Aconitate. Isocitrate <=> cis-Aconitate + H2O (R01900, EC 4.2.1.3). Catalysed by aconitate hydratase: Strvi_2272, Strvi_5925.
(11) cis-Aconitate <=> Citrate. Citrate <=> cis-Aconitate + H2O (R01325, EC 4.2.1.3). Catalysed by aconitate hydratase: Strvi_2272, Strvi_5925.
(12) Citrate <=> (3S)-Citryl-CoA. Reaction R01322. No gene is listed for this step.
(13) (3S)-Citryl-CoA <=> Oxaloacetate + Acetyl-CoA. Reaction R00354. No gene is listed for this step.

Reaction sequence 8 (genes listed for only part of it)
(1) CO2 + D-Ribulose 1,5-bisphosphate <=> 3-Phospho-D-glycerate. Reaction R00024. No gene is listed for this step.
(2) 3-Phospho-D-glycerate <=> 3-Phospho-D-glyceroyl phosphate. ATP + 3-Phospho-D-glycerate <=> ADP + 3-Phospho-D-glyceroyl phosphate (R01512, EC 2.7.2.3). Catalysed by phosphoglycerate kinase: Strvi_7033.
(3) 3-Phospho-D-glyceroyl phosphate <=> D-Glyceraldehyde 3-phosphate. D-Glyceraldehyde 3-phosphate + Orthophosphate + NAD+ <=> 3-Phospho-D-glyceroyl phosphate + NADH + H+ (R01061, EC 1.2.1.12). Catalysed by glyceraldehyde 3-phosphate dehydrogenase (phosphorylating): Strvi_4222, Strvi_4915, Strvi_7034.
(4) D-Glyceraldehyde 3-phosphate <=> Glycerone phosphate (R01015, EC 5.3.1.1). Catalysed by triosephosphate isomerase (TIM): Strvi_7032.
(5) D-Glyceraldehyde 3-phosphate + Glycerone phosphate <=> D-Fructose 1,6-bisphosphate. D-Fructose 1,6-bisphosphate <=> Glycerone phosphate + D-Glyceraldehyde 3-phosphate (R01068, EC 4.1.2.13). Catalysed by fructose-bisphosphate aldolase, class II: Strvi_0498, Strvi_3856, Strvi_6604.
(6) D-Fructose 1,6-bisphosphate <=> D-Fructose 6-phosphate. D-Fructose 1,6-bisphosphate + H2O <=> D-Fructose 6-phosphate + Orthophosphate (R00762, EC 3.1.3.11). Catalysed by fructose-1,6-bisphosphatase II: Strvi_1362.
(7) D-Fructose 6-phosphate + D-Glyceraldehyde 3-phosphate <=> D-Erythrose 4-phosphate + D-Xylulose 5-phosphate. Reaction R01067 (Strvi_3815, Strvi_6625, Strvi_7023), as in step 8 of reaction sequence 1.
(8) D-Erythrose 4-phosphate + Glycerone phosphate <=> Sedoheptulose 1,7-bisphosphate. Sedoheptulose 1,7-bisphosphate <=> Glycerone phosphate + D-Erythrose 4-phosphate (R01829, EC 4.1.2.13). Catalysed by fructose-bisphosphate aldolase, class II: Strvi_0498, Strvi_3856, Strvi_6604.
(9) From the product of step 7: D-Erythrose 4-phosphate + D-Fructose 6-phosphate <=> Sedoheptulose 7-phosphate + D-Glyceraldehyde 3-phosphate. Reaction R08575 (Strvi_7024), as in step 7 of reaction sequence 1.
(10) From the product of step 8: Sedoheptulose 1,7-bisphosphate <=> Sedoheptulose 7-phosphate. Reaction R01845. No gene is listed for this step.
(11) Sedoheptulose 7-phosphate + D-Glyceraldehyde 3-phosphate <=> D-Ribose 5-phosphate + D-Xylulose 5-phosphate. Reaction R01641 (Strvi_3815, Strvi_6625, Strvi_7023), as in step 6 of reaction sequence 1.
(12) D-Ribose 5-phosphate <=> D-Ribulose 5-phosphate. Reaction R01056 (Strvi_0200, Strvi_3308, Strvi_6129, Strvi_7920), as in step 5 of reaction sequence 1.
(13) From the product of step 11: D-Xylulose 5-phosphate <=> D-Ribulose 5-phosphate. Reaction R01529 (Strvi_3081), as in step 4 of reaction sequence 1.
(14) D-Ribulose 5-phosphate <=> D-Ribulose 1,5-bisphosphate. Reaction R01523. No gene is listed for this step.

Reaction sequence 9 (genes listed for only part of it)
(1) L-Lysine <=> 5-Aminopentanamide. L-Lysine + Oxygen <=> 5-Aminopentanamide + CO2 + H2O (R00449, EC 1.13.12.2). Catalysed by lysine 2-monooxygenase: Strvi_3092, Strvi_7983.
(2) 5-Aminopentanamide <=> 5-Aminopentanoate. 5-Aminopentanamide + H2O <=> 5-Aminopentanoate + Ammonia (R02273, EC 3.5.1.30). Catalysed by 5-aminopentanamidase: Strvi_3091, Strvi_4178.
(3) 5-Aminopentanoate <=> 5-Oxopentanoate. 5-Aminopentanoate + 2-Oxoglutarate <=> 5-Oxopentanoate + L-Glutamate (R02274, EC 2.6.1.48). Catalysed by 4-aminobutyrate aminotransferase / (S)-3-amino-2-methylpropionate transaminase / 5-aminovalerate transaminase: Strvi_2009.
(4) 5-Oxopentanoate <=> Glutarate. 5-Oxopentanoate + NAD+ + H2O <=> Glutarate + NADH + H+ (R02401, EC 1.2.1.20). Catalysed by succinate-semialdehyde dehydrogenase / glutarate-semialdehyde dehydrogenase: Strvi_4065, Strvi_4316, Strvi_4576, Strvi_8681.
(5) Glutarate + 2-Oxoglutarate <=> (S)-2-Hydroxyglutarate + Succinate. Reaction R12216. No gene is listed for this step.
(6) (S)-2-Hydroxyglutarate <=> 2-Oxoglutarate. (S)-2-Hydroxyglutarate + Quinone <=> 2-Oxoglutarate + Hydroquinone (R12217, EC 1.1.5.13). Catalysed by (S)-2-hydroxyglutarate dehydrogenase: Strvi_0578.
(7) From the product of step 4: Glutarate <=> Glutaryl-CoA. Reaction R13035. No gene is listed for this step.
(8) Glutaryl-CoA <=> Crotonoyl-CoA. Glutaryl-CoA + Electron-transferring flavoprotein <=> Crotonoyl-CoA + Reduced electron-transferring flavoprotein + CO2 (R02488, EC 1.3.8.6). Catalysed by glutaryl-CoA dehydrogenase: Strvi_6827.
(9) Crotonoyl-CoA <=> (S)-3-Hydroxybutanoyl-CoA. (S)-3-Hydroxybutanoyl-CoA <=> Crotonoyl-CoA + H2O (R03026, EC 4.2.1.17). Catalysed by enoyl-CoA hydratase: Strvi_1793; 3-hydroxyacyl-CoA dehydrogenase / enoyl-CoA hydratase / 3-hydroxybutyryl-CoA epimerase: Strvi_2826.
(10) (S)-3-Hydroxybutanoyl-CoA <=> Acetoacetyl-CoA. (S)-3-Hydroxybutanoyl-CoA + NAD+ <=> Acetoacetyl-CoA + NADH + H+ (R01975, EC 1.1.1.35). Catalysed by 3-hydroxyacyl-CoA dehydrogenase / enoyl-CoA hydratase / 3-hydroxybutyryl-CoA epimerase: Strvi_2826.
(11) Acetoacetyl-CoA <=> Acetyl-CoA. 2 Acetyl-CoA <=> CoA + Acetoacetyl-CoA (R00238, EC 2.3.1.16, 2.3.1.9). Catalysed by acetyl-CoA C-acetyltransferase: Strvi_1703, Strvi_2825, Strvi_3338, Strvi_3832, Strvi_5751, Strvi_7418, Strvi_8489; acetyl-CoA acyltransferase: Strvi_2296.

Reaction sequence 10 (genes listed for only part of it)
(1) Phenylacetic acid <=> Phenylacetyl-CoA. ATP + Phenylacetic acid + CoA <=> AMP + Diphosphate + Phenylacetyl-CoA (R02539, EC 6.2.1.30). Catalysed by phenylacetate-CoA ligase: Strvi_3620.
(2) Phenylacetyl-CoA <=> 2-(1,2-Epoxy-1,2-dihydrophenyl)acetyl-CoA. Phenylacetyl-CoA + Oxygen + NADPH + H+ <=> 2-(1,2-Epoxy-1,2-dihydrophenyl)acetyl-CoA + H2O + NADP+ (R09838, EC 1.14.13.149). Catalysed by ring-1,2-phenylacetyl-CoA epoxidase subunit PaaA: Strvi_0290; ring-1,2-phenylacetyl-CoA epoxidase subunit PaaB: Strvi_0289; ring-1,2-phenylacetyl-CoA epoxidase subunit PaaC: Strvi_0288; ring-1,2-phenylacetyl-CoA epoxidase subunit PaaD: Strvi_0287; ring-1,2-phenylacetyl-CoA epoxidase subunit PaaE: Strvi_0286.
(3) 2-(1,2-Epoxy-1,2-dihydrophenyl)acetyl-CoA <=> 2-Oxepin-2(3H)-ylideneacetyl-CoA (R09837, EC 5.3.3.18). Catalysed by 2-(1,2-epoxy-1,2-dihydrophenyl)acetyl-CoA isomerase: Strvi_0977, Strvi_1462, Strvi_3337.
(4) 2-Oxepin-2(3H)-ylideneacetyl-CoA <=> 3-Oxo-5,6-dehydrosuberyl-CoA semialdehyde. Reaction R09836. No gene is listed for this step.
(5) 3-Oxo-5,6-dehydrosuberyl-CoA semialdehyde <=> 3-Oxo-5,6-dehydrosuberyl-CoA. Reaction R09820. No gene is listed for this step.
(6) 3-Oxo-5,6-dehydrosuberyl-CoA <=> 5-Carboxy-2-pentenoyl-CoA. 3-Oxo-5,6-dehydrosuberyl-CoA + CoA <=> 5-Carboxy-2-pentenoyl-CoA + Acetyl-CoA (R09839, EC 2.3.1.223). Catalysed by 2-(1,2-epoxy-1,2-dihydrophenyl)acetyl-CoA isomerase: Strvi_0977, Strvi_1462, Strvi_3337.
(7) 5-Carboxy-2-pentenoyl-CoA <=> (3S)-3-Hydroxyadipyl-CoA. 5-Carboxy-2-pentenoyl-CoA + H2O <=> (3S)-3-Hydroxyadipyl-CoA (R06942, EC 4.2.1.17). Catalysed by enoyl-CoA hydratase: Strvi_1793; 3-hydroxyacyl-CoA dehydrogenase / enoyl-CoA hydratase / 3-hydroxybutyryl-CoA epimerase: Strvi_2826.
(8) (3S)-3-Hydroxyadipyl-CoA <=> 3-Oxoadipyl-CoA. (3S)-3-Hydroxyadipyl-CoA + NAD+ <=> 3-Oxoadipyl-CoA + NADH + H+ (R06941, EC 1.1.1.157, 1.1.1.35). Catalysed by 3-hydroxybutyryl-CoA dehydrogenase: Strvi_0295, Strvi_1690, Strvi_2505, Strvi_2932, Strvi_3791, Strvi_4412, Strvi_6280; 3-hydroxyacyl-CoA dehydrogenase / enoyl-CoA hydratase / 3-hydroxybutyryl-CoA epimerase: Strvi_2826.
(9) 3-Oxoadipyl-CoA <=> Succinyl-CoA. Succinyl-CoA + Acetyl-CoA <=> CoA + 3-Oxoadipyl-CoA (R00829, EC 2.3.1.16). Catalysed by acetyl-CoA acyltransferase: Strvi_2296.

Reaction sequence 11
(1) 5-Amino-6-(1-D-ribitylamino)uracil <=> 5-Amino-5-(4-hydroxybenzyl)-6-(D-ribitylimino)-5,6-dihydrouracil. 5-Amino-6-(1-D-ribitylamino)uracil + L-Tyrosine + S-Adenosyl-L-methionine <=> 5-Amino-5-(4-hydroxybenzyl)-6-(D-ribitylimino)-5,6-dihydrouracil + Iminoglycine + L-Methionine + 5'-Deoxyadenosine (R12161, EC 2.5.1.147). Catalysed by FO synthase: Strvi_1011.
(2) 5-Amino-5-(4-hydroxybenzyl)-6-(D-ribitylimino)-5,6-dihydrouracil <=> 7,8-Didemethyl-8-hydroxy-5-deazariboflavin. 5-Amino-5-(4-hydroxybenzyl)-6-(D-ribitylimino)-5,6-dihydrouracil + S-Adenosyl-L-methionine <=> 7,8-Didemethyl-8-hydroxy-5-deazariboflavin + Ammonia + L-Methionine + 5'-Deoxyadenosine (R12162, EC 4.3.1.32). Catalysed by FO synthase: Strvi_1011.
(3) New starting compound: (2S)-2-Phospholactate <=> (2S)-Lactyl-2-diphospho-5'-guanosine. (2S)-2-Phospholactate + GTP <=> (2S)-Lactyl-2-diphospho-5'-guanosine + Diphosphate (R09397, EC 2.7.7.68). Catalysed by 2-phospho-L-lactate/phosphoenolpyruvate guanylyltransferase: Strvi_1908.
(4) (2S)-Lactyl-2-diphospho-5'-guanosine + 7,8-Didemethyl-8-hydroxy-5-deazariboflavin <=> Coenzyme F420-0. 7,8-Didemethyl-8-hydroxy-5-deazariboflavin + (2S)-Lactyl-2-diphospho-5'-guanosine <=> Coenzyme F420-0 + GMP (R09398, EC 2.7.8.28). Catalysed by LPPG:FO 2-phospho-L-lactate transferase: Strvi_8422.
(5) Coenzyme F420-0 <=> Coenzyme F420-1. Coenzyme F420-0 + GTP + L-Glutamate <=> Coenzyme F420-1 + GDP + Orthophosphate (R09399, EC 6.3.2.31). Catalysed by dehydro coenzyme F420 reductase / coenzyme F420-0:L-glutamate ligase / coenzyme F420-1:gamma-L-glutamate ligase: Strvi_8423.
(6) Coenzyme F420-1 <=> Coenzyme F420. Coenzyme F420-1 + GTP + L-Glutamate <=> Coenzyme F420 + GDP + Orthophosphate (R09400, EC 6.3.2.34). Catalysed by dehydro coenzyme F420 reductase / coenzyme F420-0:L-glutamate ligase / coenzyme F420-1:gamma-L-glutamate ligase: Strvi_8423.

Reaction sequence 12 (genes listed for only part of it)
(1) Nicotinate <=> 6-Hydroxynicotinate. Reaction R09473. No gene is listed for this step.
(2) 6-Hydroxynicotinate <=> 2,5-Dihydroxypyridine. Reaction R08764. No gene is listed for this step.
(3) 2,5-Dihydroxypyridine <=> N-Formylmaleamic acid. 2,5-Dihydroxypyridine + Oxygen <=> N-Formylmaleamic acid (R09125, EC 1.13.11.9). Catalysed by 2,5-dihydroxypyridine 5,6-dioxygenase: Strvi_4768.
(4) N-Formylmaleamic acid <=> Maleamate. N-Formylmaleamic acid + H2O <=> Maleamate + Formate (R09126, EC 3.5.1.106). Catalysed by N-formylmaleamate deformylase: Strvi_4760.
(5) Maleamate <=> Maleic acid. Maleic acid + Ammonia <=> Maleamate + H2O (R03540, EC 3.5.1.107). Catalysed by maleamate amidohydrolase: Strvi_4761.
(6) Maleic acid <=> Fumarate (R01087, EC 5.2.1.1). Catalysed by maleate isomerase: Strvi_4758, Strvi_8170.

Reaction sequence 13 (genes listed for only part of it)
(1) D-Gluconic acid <=> 2-Dehydro-3-deoxy-D-gluconate. Reaction R01538. No gene is listed for this step.
(2) 2-Dehydro-3-deoxy-D-gluconate <=> 2-Dehydro-3-deoxy-6-phospho-D-gluconate. ATP + 2-Dehydro-3-deoxy-D-gluconate <=> ADP + 2-Dehydro-3-deoxy-6-phospho-D-gluconate (R01541, EC 2.7.1.45). Catalysed by 2-dehydro-3-deoxygluconokinase: Strvi_1301, Strvi_2237, Strvi_2436.
(3) 2-Dehydro-3-deoxy-6-phospho-D-gluconate <=> D-Glyceraldehyde 3-phosphate + Pyruvate (R05605, EC 4.1.2.14). Catalysed by 2-dehydro-3-deoxyphosphogluconate aldolase / (4S)-4-hydroxy-2-oxoglutarate aldolase: Strvi_2239, Strvi_2437, Strvi_7383.
(4) D-Glyceraldehyde 3-phosphate <=> 3-Phospho-D-glyceroyl phosphate. Reaction R01061 (Strvi_4222, Strvi_4915, Strvi_7034), as in step 3 of reaction sequence 8.
(5) 3-Phospho-D-glyceroyl phosphate <=> 3-Phospho-D-glycerate. Reaction R01512 (Strvi_7033), as in step 2 of reaction sequence 8.

Reaction sequence 14 (genes listed for only part of it)
(1) 3,4-Dihydroxyphenylacetate <=> 2-Hydroxy-5-carboxymethylmuconate semialdehyde. 3,4-Dihydroxyphenylacetate + Oxygen <=> 2-Hydroxy-5-carboxymethylmuconate semialdehyde (R03303, EC 1.13.11.15). Catalysed by 3,4-dihydroxyphenylacetate 2,3-dioxygenase: Strvi_5944.
(2) 2-Hydroxy-5-carboxymethylmuconate semialdehyde <=> 5-Carboxymethyl-2-hydroxymuconate. 2-Hydroxy-5-carboxymethylmuconate semialdehyde + NAD+ + H2O <=> 5-Carboxymethyl-2-hydroxymuconate + NADH + H+ (R04418, EC 1.2.1.60). Catalysed by 5-carboxymethyl-2-hydroxymuconic-semialdehyde dehydrogenase: Strvi_5943.
(3) 5-Carboxymethyl-2-hydroxymuconate <=> 5-Carboxy-2-oxohept-3-enedioate (R04379, EC 5.3.3.10). Catalysed by 5-carboxymethyl-2-hydroxymuconate isomerase: Strvi_7291.
(4) 5-Carboxy-2-oxohept-3-enedioate <=> 2-Hydroxyhepta-2,4-dienedioate. Reaction R04380. No gene is listed for this step.
(5) 2-Hydroxyhepta-2,4-dienedioate <=> 2-Oxohept-3-enedioate. Reaction R04134. No gene is listed for this step.

Reaction sequence 15
(1) Nitrate <=> Nitrite. Nitrite + Acceptor + H2O <=> Nitrate + Reduced acceptor (R00798, EC 1.7.99.-). Catalysed by assimilatory nitrate reductase electron transfer subunit: Strvi_7660; assimilatory nitrate reductase catalytic subunit: Strvi_7640.
(2) Nitrite <=> Ammonia. Ammonia + 3 NAD+ + 2 H2O <=> Nitrite + 3 NADH + 3 H+ (R00787, EC 1.7.1.15). Catalysed by nitrite reductase (NADH) large subunit: Strvi_7661; nitrite reductase (NADH) small subunit: Strvi_7662.

Reaction sequence 16 (genes listed for only part of it)
(1) Catechol <=> cis,cis-Muconate. Reaction R00817. No gene is listed for this step.
(2) cis,cis-Muconate <=> (S)-5-Oxo-2,5-dihydrofuran-2-acetate (R06989, EC 5.5.1.1). Catalysed by muconate cycloisomerase: Strvi_5164.
(3) (S)-5-Oxo-2,5-dihydrofuran-2-acetate <=> 2-Oxo-2,3-dihydrofuran-5-acetate. Reaction R06990. No gene is listed for this step.
(4) 2-Oxo-2,3-dihydrofuran-5-acetate <=> 3-Oxoadipate. 2-Oxo-2,3-dihydrofuran-5-acetate + H2O <=> 3-Oxoadipate (R02991, EC 3.1.1.24). Catalysed by 3-oxoadipate enol-lactonase: Strvi_4430; 3-oxoadipate enol-lactonase / 4-carboxymuconolactone decarboxylase: Strvi_2455, Strvi_7689.

Further reactions
- Acetyl-CoA <=> Malonyl-CoA. ATP + Acetyl-CoA + HCO3- <=> ADP + Orthophosphate + Malonyl-CoA (R00742, EC 6.4.1.2). Catalysed by acetyl-CoA/propionyl-CoA/long-chain acyl-CoA carboxylase, biotin carboxylase, biotin carboxyl carrier protein: Strvi_8183, Strvi_8532.
- 3-Hydroxypropionyl-CoA <=> Propenoyl-CoA. 3-Hydroxypropionyl-CoA <=> Propenoyl-CoA + H2O (R03045, EC 4.2.1.17). Catalysed by enoyl-CoA hydratase: Strvi_1793; 3-hydroxyacyl-CoA dehydrogenase / enoyl-CoA hydratase / 3-hydroxybutyryl-CoA epimerase: Strvi_2826.
- Propanoyl-CoA <=> (S)-Methylmalonyl-CoA. ATP + Propanoyl-CoA + HCO3- <=> ADP + Orthophosphate + (S)-Methylmalonyl-CoA (R01859, EC 6.4.1.3). Catalysed by acetyl-CoA/propionyl-CoA/long-chain acyl-CoA carboxylase, biotin carboxylase, biotin carboxyl carrier protein: Strvi_8183, Strvi_8532; propionyl-CoA/long-chain acyl-CoA carboxylase carboxyl transferase subunit: Strvi_8527; acyl-CoA carboxylase epsilon subunit: Strvi_8528.
- (S)-Methylmalonyl-CoA <=> (R)-Methylmalonyl-CoA. (R)-Methylmalonyl-CoA <=> (S)-Methylmalonyl-CoA (R02765, EC 5.1.99.1). Catalysed by methylmalonyl-CoA/ethylmalonyl-CoA epimerase: Strvi_1702.
- (R)-Methylmalonyl-CoA <=> Succinyl-CoA (R00833, EC 5.4.99.2). Catalysed by methylmalonyl-CoA mutase: Strvi_3770, Strvi_3771; methylmalonyl-CoA mutase, N-terminal domain: Strvi_8608.
- 2-Hydroxymuconate <=> gamma-Oxalocrotonate (R03966, EC 5.3.2.6). Catalysed by 4-oxalocrotonate tautomerase: Strvi_5469.
- 2-Hydroxy-5-methyl-cis,cis-muconate <=> 2-Oxo-5-methyl-cis-muconate (R05389, EC 5.3.2.6). Catalysed by 4-oxalocrotonate tautomerase: Strvi_5469.
- (2S)-Ethylmalonyl-CoA <=> (2R)-Ethylmalonyl-CoA (R09979, EC 5.1.99.1). Catalysed by methylmalonyl-CoA/ethylmalonyl-CoA epimerase: Strvi_1702.
- (2R)-Ethylmalonyl-CoA <=> (2S)-Methylsuccinyl-CoA (R09292, EC 5.4.99.63). Catalysed by ethylmalonyl-CoA mutase: Strvi_2500.
- Oxaloacetate + Acetyl-CoA <=> Citrate. Citrate + CoA <=> Acetyl-CoA + H2O + Oxaloacetate (R00351, EC 2.3.3.1). Catalysed by citrate synthase: Strvi_8029, Strvi_8708.
- Isocitrate <=> Oxalosuccinate. Isocitrate + NADP+ <=> Oxalosuccinate + NADPH + H+ (R01899, EC 1.1.1.42). Catalysed by isocitrate dehydrogenase: Strvi_2940.
- Oxalosuccinate <=> 2-Oxoglutarate. Oxalosuccinate <=> 2-Oxoglutarate + CO2 (R00268, EC 1.1.1.42). Catalysed by isocitrate dehydrogenase: Strvi_2940.

The pathway described above: Microbial metabolism in diverse environments - Streptomyces violaceusniger
KEGG pathway svl01120
Class: Pathway map
